AGORA2 Streptococcus pneumoniae INV200: Glycine, serine, alanine, and threonine metabolism
Organism: Streptococcus pneumoniae INV200
12 reactions and 10 genes.

- L-aspartate + ATP → 4-Phospho-L-aspartate + ADP in the cytosol. aspartate kinase, irreversible, encoded by 869216.3.429.peg.
- L-Aspartate 4-semialdehyde + NADP+ + phosphate ⇌ 4-Phospho-L-aspartate + H+ + NADPH in the cytosol. aspartate-semialdehyde dehydrogenase (EC 1.2.1.11), encoded by 869216.3.1069_2.peg.
- Choline sulfate + H2O → Choline + H+ + sulfate in the cytosol. Choline sulfate sulfohydrolase (EC 3.1.6.6), encoded by SPNINV200_RS08660.
- L-homoserine + NAD+ ⇌ L-Aspartate 4-semialdehyde + H+ + NADH in the cytosol. homoserine dehydrogenase (NADH) (EC 1.1.1.3), encoded by 869216.3.1376.peg.
- L-homoserine + NADP+ ⇌ L-Aspartate 4-semialdehyde + H+ + NADPH in the cytosol. homoserine dehydrogenase (NADPH) (EC 1.1.1.3), encoded by 869216.3.1376.peg.
- ATP + L-homoserine → ADP + H+ + O-phosphonato-L-homoserine(2-) in the cytosol. homoserine kinase (EC 2.7.1.39), encoded by 869216.3.1375_6.peg.
- H2O + O-phosphonato-L-homoserine(2-) → phosphate + L-threonine in the cytosol. Threonine Synthase (EC 4.2.3.1), encoded by 869216.3.2126.peg.
- L-threonine → 2-Oxobutanoate + Ammonium in the cytosol. L-Threonine Deaminase (EC 4.3.1.19), encoded by 869216.3.467_3.peg.
- 3-Phospho-D-glycerate + NAD+ ⇌ 3-phosphonatooxypyruvate(3-) + H+ + NADH in the cytosol. 3-Phospho-D-glycerateNAD+ 2-oxidoreductase (EC 1.1.1.95), no gene assigned.
- 3-phosphonatooxypyruvate(3-) + L-glutamate → 2-Oxoglutarate + O-Phospho-L-serine in the cytosol. Phosphoserine Transaminase (EC 2.6.1.52), no gene assigned.
- H2O + O-Phospho-L-serine → phosphate + L-serine in the cytosol. Phosphoserine Phosphatase (L-Serine) (EC 3.1.3.3), encoded by 869216.3.1240_4.peg or 869216.3.1241_4.peg.
- L-serine + 5,6,7,8-Tetrahydrofolate ⇌ Glycine + H2O + 5,10-Methylenetetrahydrofolate in the cytosol. Glycine Hydroxymethyltransferase, Reversible (EC 2.1.2.1), encoded by 869216.3.1078.peg.